MetaCyc:pyridoxal 5'-phosphate salvage II (plants) in an organism or community that the file does not name
Subsystem of Model Exported from COBRA Toolbox (emilpaulitz/PCM), a genome-scale metabolic model of an organism or community that the file does not name. It holds 4 reactions and 2 genes.

1. pyridoxine 5'-phosphate:oxygen oxidoreductase (R00278)
   O2, oxygen + Pyridoxine phosphate → Pyridoxal phosphate + Hydrogen peroxide  (chloroplast)
   Genes: ATSus_1_5G48980
   Note: Imported from aragem model, gpr from Uniprot

2. pyridoxamine-5'-phosphate:oxygen oxidoreductase (deaminating) (R00277)
   H2O, water + O2, oxygen + H+, proton + Pyridoxamine phosphate → Pyridoxal phosphate + Hydrogen peroxide + Ammonia  (chloroplast)
   Genes: ATSus_1_5G48980
   Note: Imported from aragem model, gpr from Uniprot

3. pyridoxine:NADP+ 4-oxidoreductase (R01708)
   NADP+ + Pyridoxine → NADPH + H+, proton + Pyridoxal  (chloroplast)
   Genes: ATSus_1_5G52390
   Note: Imported from aragem model, gpr from Uniprot

4. pyridoxine:NADP+ 4-oxidoreductase (reversible) (R01708_REV)
   NADPH + H+, proton + Pyridoxal → NADP+ + Pyridoxine  (chloroplast)
   Genes: ATSus_1_5G52390
   Note: Imported from aragem model, gpr from Uniprot

Genes: ATSus_1_5G48980, ATSus_1_5G52390